AGORA2 Moraxella catarrhalis CO72: Citric acid cycle
Organism: Moraxella catarrhalis CO72
18 reactions and 19 genes.
Reactions are grouped by the subsystem they have in other AGORA2 strains.

- FADH2 + Ubiquinone-8 ⇌ FAD + Ubiquinol-8 in the cytoplasm. succinate dehyrdogenase (EC 1.3.99.1), encoded by (E9W_RS00080 and (E9W_RS00075 or WP_003661012.1)) or E9W_RS00065 or E9W_RS00070. MetaNetX MNXR84240.
- dihydrolipoamide + Succinyl-CoA → S-Succinyldihydrolipoamide + CoA in the cytoplasm. succinyl-CoA:enzyme N6-(dihydrolipoyl)lysine S-succinyltransferase, irreversible, encoded by 857573.3.19_11.peg or 857573.3.20_12.peg or 857573.3.21_13.peg.
- 3-Carboxy-1-hydroxypropyl-ThPP + lipoamide ⇌ S-Succinyldihydrolipoamide + Thiamine diphosphate in the cytoplasm. 3-Carboxy-1-hydroxypropyl-ThPP:lipoamide (EC 1.2.4.2), encoded by 857573.3.19_11.peg or 857573.3.20_12.peg or 857573.3.21_13.peg. MetaNetX MNXR79613.
- 2-Oxoglutarate + H+ + Thiamine diphosphate → 3-Carboxy-1-hydroxypropyl-ThPP + CO2 in the cytoplasm. 2-oxoglutarate dehydrogenase (EC 1.2.4.2), encoded by 857573.3.19_11.peg or 857573.3.20_12.peg or 857573.3.21_13.peg. MetaNetX MNXR70375.
- Citrate ⇌ Isocitrate in the cytoplasm. Aconitase (EC 4.2.1.3), no gene assigned. Rhea 10339; KEGG R01324; MetaNetX MNXR95384.
- cis-Aconitate + H2O ⇌ Isocitrate in the cytoplasm. aconitase (half-reaction B, Isocitrate hydro-lyase) (EC 4.2.1.3), encoded by E9W_RS03575 or (E9W_RS03575 and unknown gene). MetaNetX MNXR30609.
- Isocitrate + NADP+ → 2-Oxoglutarate + CO2 + NADPH in the cytoplasm. Isocitrate Dehydrogenase (NADP) (EC 1.1.1.42), encoded by 857573.3.149_10.peg or 857573.3.149_10.peg.
- Isocitrate → glyoxylate + Succinate in the cytoplasm. Isocitrate lyase (EC 4.1.3.1), encoded by 857573.3.243_41.peg. MetaNetX MNXR31733.
- FAD + Succinate ⇌ FADH2 + Fumarate in the cytoplasm. succinate dehydrogenase (EC 1.3.5.2), no gene assigned. MetaNetX MNXR82874.
- Fumarate + Ubiquinol-8 → Ubiquinone-8 + Succinate in the cytoplasm. fumarate reductase (EC 1.3.99.1), no gene assigned.
- Ubiquinone-8 + Succinate → Fumarate + Ubiquinol-8 in the cytoplasm. succinate dehydrogenase (irreversible) (EC 1.3.5.2), encoded by 857573.3.15_29.peg or 857573.3.16_33.peg. MetaNetX MNXR69008.
- Fumarate + H2O ⇌ L-malate in the cytoplasm. Fumarase (EC 4.2.1.2), encoded by 857573.3.1722_34.peg or 857573.3.583_36.peg. Rhea 12463; KEGG R01082; MetaNetX MNXR99705.
- L-malate + NAD+ ⇌ H+ + NADH + Oxaloacetate in the cytoplasm. Malate Dehydrogenase (EC 1.1.1.299, 1.1.1.37), encoded by 857573.3.2002_38.peg. Rhea 21435; KEGG R00342; MetaNetX MNXR101439.
- Acetyl-CoA + H2O + Oxaloacetate → Citrate + CoA + H+ in the cytoplasm. citrate synthase (EC 2.3.3.1, 2.3.3.16, 2.3.3.3), no gene assigned.
- Citrate ⇌ cis-Aconitate + H2O in the cytoplasm. aconitase (half-reaction A, Citrate hydro-lyase) (EC 4.2.1.3), encoded by E9W_RS03575 or (E9W_RS03575 and unknown gene). MetaNetX MNXR443.
- Citrate + CoA + H+ ⇌ Acetyl-CoA + H2O + Oxaloacetate in the cytoplasm. Oxaloacetate synthase, reversible (EC 2.3.3.1, 2.3.3.3, 4.1.3.7), encoded by 857573.3.14.peg. MetaNetX MNXR1298.
- ITP(3-) + Oxaloacetate → CO2 + IDP(3-) + Phosphoenolpyruvate in the cytoplasm. ITP oxaloacetate carboxy lyase adding ITP phosphoenolpyruvate forming, irreversible, encoded by E9W_RS08775 or coaBC.
- Menaquinone 8 + Succinate → Fumarate + Menaquinol 8 in the cytoplasm. succinate dehydrogenase (irreversible) (menaquinone8), encoded by 857573.3.15_29.peg or 857573.3.16_33.peg.

Genes: 857573.3.19_11.peg, 857573.3.20_12.peg, 857573.3.21_13.peg, E9W_RS03575, 857573.3.1722_34.peg, 857573.3.583_36.peg, 857573.3.149_10.peg, 857573.3.243_41.peg, 857573.3.2002_38.peg, E9W_RS08775, coaBC, 857573.3.14.peg, E9W_RS00080, E9W_RS00075, WP_003661012.1, E9W_RS00065, E9W_RS00070, 857573.3.15_29.peg, 857573.3.16_33.peg